One subsystem of AGORA2 Salmonella enterica subsp enterica serovar Enteritidis str 485549 17, a genome-scale metabolic model of Salmonella enterica subsp enterica serovar Enteritidis str 485549 17, version 2.01: 35 reactions and 23 genes.

reaction | equation | compartment | EC | gene rule | PMID
Ethanolamine ammonia-lyase | Ethanolamine => Acetaldehyde + Ammonium | cytosol | 4.3.1.7 | SEEE4917_RS33135 or SEEE4917_RS33130 | -
glucosamine-1-phosphate N-acetyltransferase | Acetyl-CoA + D-Glucosamine 1-phosphate => N-Acetyl-D-glucosamine 1-phosphate + CoA + H+ | cytosol | 2.3.1.157 | 910413.3.215_5_4.peg | -
glutamine synthetase (uaaAgld) | ATP + Ammonium + Undecaprenyl-diphospho-N-acetylmuramoyl-(N-acetylglucosamine)-L-alanyl-D-glutamyl-L-lysyl-D-alanyl-D-alanine => ADP + H+ + phosphate + Undecaprenyl-diphospho-N-acetylmuramoyl-(N-acetylglucosamine)-L-alanyl-D-glutaminyl-L-lysyl-D-alanyl-D-alanine | cytosol | 6.3.1.2 | SEEE4917_RS32785 | -
Hexadecanoyl(palmitoyl)-glycerol-3-phosphate O-acyltransferase | Glycerol 3-phosphate + fa6coa,Iso-C16:0 CoA Isohexadecanoyl-CoA <=> 1-hexadecanoyl-sn-glycerol 3-phosphate + CoA | cytosol | - | SEEE4917_RS30045 or (SEEE4917_RS36740 and SEEE4917_RS45895) | -
phosphoglucosamine mutase | D-Glucosamine 1-phosphate <=> D-Glucosamine 6-phosphate | cytosol | 5.4.2.10 | 910413.3.580_3.peg | -
Stearoyl-glycerol-3-phosphate O-acyltransferase | Glycerol 3-phosphate + Stearoyl-CoA (n-C18:0CoA) => 1-octadecanoyl-sn-glycerol 3-phosphate + CoA | cytosol | - | SEEE4917_RS30045 or (SEEE4917_RS36740 and SEEE4917_RS45895) | -
Tetradecanoyl-CoA(myristoyl)-glycerol-3-phosphate O-acyltransferase | Glycerol 3-phosphate + Tetradecanoyl-CoA (n-C14:0CoA) <=> 1-tetradecanoyl-sn-glycerol 3-phosphate + CoA | cytosol | - | SEEE4917_RS30045 or (SEEE4917_RS36740 and SEEE4917_RS45895) | -
dTDP-4-amino-4,6-dideoxy-D-glucose transaminase | dTDP-4-dehydro-6-deoxy-alpha-D-glucose(2-) + L-glutamate => 2-Oxoglutarate + dTDP-4-amino-4,6-dideoxy-D-galactose | cytosol | 2.6.1.59 | SEEE4917_RS37180 | -
dTDP-4-amino-4,6-dideoxy-D-glucose acetyltransferase | Acetyl-CoA + dTDP-4-amino-4,6-dideoxy-D-galactose => CoA + dTDP-4-acetamido-4,6-dideoxy-D-galactose + H+ | cytosol | 2.3.1.210 | SEEE4917_RS37175 | -
DTDP-4-Dehydrorhamnose 3, 5-Epimerase | dTDP-4-dehydro-6-deoxy-alpha-D-glucose(2-) => dTDP-4-dehydro-6-deoxy-L-mannose(2-) | cytosol | 5.1.3.13 | SEEE4917_RS38610 | -
myristoyl-lipoteichoic acid synthesis (n=24), linked, N-acetylglucosamine substituted | Myristoyllipoteichoic acid (n=24), linked, unsubstituted + 24 UDP-N-acetyl-alpha-D-glucosamine(2-) <=> 24 H+ + Myristoyllipoteichoic acid (n=24), linked, N-acetyl-D-glucosamine + 24 UDP | cytosol | 2.7.8.- | SEEE4917_RS37145 | -
palmitoyl-lipoteichoic acid synthesis (n=24), linked, N-acetylglucosamine substituted | Palmitoyllipoteichoic acid (n=24), linked, unsubstituted + 24 UDP-N-acetyl-alpha-D-glucosamine(2-) <=> 24 H+ + Palmitoyllipoteichoic acid (n=24), linked, N-acetyl-D-glucosamine + 24 UDP | cytosol | 2.7.8.- | SEEE4917_RS37145 | -
stearoyl-lipoteichoic acid synthesis (n=24), linked, N-acetylglucosamine substituted | Stearoyllipoteichoic acid (n=24), linked, unsubstituted + 24 UDP-N-acetyl-alpha-D-glucosamine(2-) <=> 24 H+ + Stearoyllipoteichoic acid (n=24), linked, N-acetyl-D-glucosamine + 24 UDP | cytosol | 2.7.8.- | SEEE4917_RS37145 | -
anteisopentadecanoyl-lipoteichoic acid synthesis (n=24), linked, N-acetylglucosamine substituted | Anteisopentadecanoyllipoteichoic acid (n=24), linked, unsubstituted + 24 UDP-N-acetyl-alpha-D-glucosamine(2-) <=> Anteisopentadecanoyllipoteichoic acid (n=24), linked, N-acetyl-D-glucosamine + 24 H+ + 24 UDP | cytosol | 2.7.8.- | SEEE4917_RS37145 | -
anteisoheptadecanoyl-lipoteichoic acid synthesis (n=24), linked, N-acetylglucosamine substituted | Anteisoheptadecanoyllipoteichoic acid (n=24), linked, unsubstituted + 24 UDP-N-acetyl-alpha-D-glucosamine(2-) <=> Anteisoheptadecanoyllipoteichoic acid (n=24), linked, N-acetyl-D-glucosamine + 24 H+ + 24 UDP | cytosol | 2.7.8.- | SEEE4917_RS37145 | -
isotetradecanoyl-lipoteichoic acid synthesis (n=24), linked, N-acetylglucosamine substituted | Isotetradecanoyllipoteichoic acid (n=24), linked, unsubstituted + 24 UDP-N-acetyl-alpha-D-glucosamine(2-) <=> 24 H+ + Isotetradecanoyllipoteichoic acid (n=24), linked, N-acetyl-D-glucosamine + 24 UDP | cytosol | 2.7.8.- | SEEE4917_RS37145 | -
isopentadecanoyl-lipoteichoic acid synthesis (n=24), linked, N-acetylglucosamine substituted | Isopentadecanoyllipoteichoic acid (n=24), linked, unsubstituted + 24 UDP-N-acetyl-alpha-D-glucosamine(2-) <=> 24 H+ + Isopentadecanoyllipoteichoic acid (n=24), linked, N-acetyl-D-glucosamine + 24 UDP | cytosol | 2.7.8.- | SEEE4917_RS37145 | -
isohexadecanoyl-lipoteichoic acid synthesis (n=24), linked, N-acetylglucosamine substituted | Isohexadecanoyllipoteichoic acid (n=24), linked, unsubstituted + 24 UDP-N-acetyl-alpha-D-glucosamine(2-) <=> 24 H+ + Isohexadecanoyllipoteichoic acid (n=24), linked, N-acetyl-D-glucosamine + 24 UDP | cytosol | 2.7.8.- | SEEE4917_RS37145 | -
isoheptadecanoyl-lipoteichoic acid synthesis (n=24), linked, N-acetylglucosamine substituted | Isoheptadecanoyllipoteichoic acid (n=24), linked, unsubstituted + 24 UDP-N-acetyl-alpha-D-glucosamine(2-) <=> 24 H+ + Isoheptadecanoyllipoteichoic acid (n=24), linked, N-acetyl-D-glucosamine + 24 UDP | cytosol | 2.7.8.- | SEEE4917_RS37145 | -
UDP-N-acetylenolpyruvoylglucosamine reductase | H+ + NADPH + UDP-N-acetyl-3-O-(1-carboxyvinyl)-D-glucosamine => NADP+ + UDP-N-acetylmuramate | cytosol | 1.1.1.158 | SEEE4917_RS39590 | -
UDP-N-acetylmuramoyl-L-alanine synthetase | L-alanine + ATP + UDP-N-acetylmuramate => ADP + H+ + phosphate + UDP-N-acetylmuramoyl-L-alanine | cytosol | 6.3.2.8 | SEEE4917_RS27520 | -
UDP-N-acetylmuramoyl-L-alanyl-D-glutamate synthetase | ATP + D-Glutamate + UDP-N-acetylmuramoyl-L-alanine => ADP + H+ + phosphate + UDP-N-acetylmuramoyl-L-alanyl-D-glutamate | cytosol | 6.3.2.9 | SEEE4917_RS27505 | -
UDP-N-acetylmuramoyl-L-alanyl-D-glutamyl-meso-2,6-diaminopimelate synthetase | meso-2,6-Diaminoheptanedioate + ATP + UDP-N-acetylmuramoyl-L-alanyl-D-glutamate => ADP + H+ + phosphate + UDP-N-acetylmuramoyl-L-alanyl-D-gamma-glutamyl-meso-2,6-diaminopimelate | cytosol | 6.3.2.13 | SEEE4917_RS27490 | -
UDP-N-acetylmuramoyl-L-alanyl-D-glutamyl-meso-2,6-diaminopimeloyl-D-alanyl-D-alanine synthetase | D-Alanyl-D-alanine + ATP + UDP-N-acetylmuramoyl-L-alanyl-D-gamma-glutamyl-meso-2,6-diaminopimelate => ADP + H+ + phosphate + UDP-N-acetylmuramoyl-L-alanyl-D-glutamyl-meso-2,6-diaminopimeloyl-D-alanyl-D-alanine | cytosol | 6.3.2.15 | - | -
phospho-N-acetylmuramoyl-pentapeptide-transferase (meso-2,6-diaminopimelate) | Undecaprenyl phosphate + UDP-N-acetylmuramoyl-L-alanyl-D-glutamyl-meso-2,6-diaminopimeloyl-D-alanyl-D-alanine => Undecaprenyl-diphospho-N-acetylmuramoyl-L-alanyl-D-glutamyl-meso-2,6-diaminopimeloyl-D-alanyl-D-alanine + UMP | cytosol | 2.7.8.13 | SEEE4917_RS27500 | -
UDP-N-acetylglucosamine-N-acetylmuramyl-(pentapeptide)pyrophosphoryl-undecaprenol N-acetylglucosamine transferase | UDP-N-acetyl-alpha-D-glucosamine(2-) + Undecaprenyl-diphospho-N-acetylmuramoyl-L-alanyl-D-glutamyl-meso-2,6-diaminopimeloyl-D-alanyl-D-alanine => H+ + Undecaprenyl-diphospho-N-acetylmuramoyl-(N-acetylglucosamine)-L-ala-D-glu-meso-2,6-diaminopimeloyl-D-ala-D-ala + UDP | cytosol | 2.4.1.227 | SEEE4917_RS27515 | -
glutamine synthetase (uaagmda) | ATP + Ammonium + Undecaprenyl-diphospho-N-acetylmuramoyl-(N-acetylglucosamine)-L-ala-D-glu-meso-2,6-diaminopimeloyl-D-ala-D-ala => ADP + H+ + phosphate + Undecaprenyl-diphospho-N-acetylmuramoyl-(N-acetylglucosamine)-L-alanyl-D-glutaminyl-meso-2,6-diaminopimeloyl-D-alanyl-D-alanine | cytosol | 6.3.1.2 | SEEE4917_RS32785 | -
Peptidoglycan subunit synthesis | Peptidoglycan polymer (n-1 subunits) + H+ + Undecaprenyl-diphospho-N-acetylmuramoyl-(N-acetylglucosamine)-L-ala-D-glu-meso-2,6-diaminopimeloyl-D-ala-D-ala => Peptidoglycan polymer (n subunits) + CO2 + Undecaprenyl diphosphate | cytosol | - | SEEE4917_RS28640 or SEEE4917_RS37665 | -
undecaprenyl-diphosphatase | H2O + Undecaprenyl diphosphate => H+ + phosphate + Undecaprenyl phosphate | cytosol | 3.6.1.27 | SEEE4917_RS45885 | -
UDP-N-acetylglucosamine:undecaprenylphosphate N-acetylglucosamine -1-phosphate transferase | UDP-N-acetyl-alpha-D-glucosamine(2-) + Undecaprenyl phosphate => UMP + Undecaprenyl diphospho N-acetyl-glucosamine | cytosol | 2.7.8.33 | SEEE4917_RS37145 | -
phospho-N-acetylmuramoyl-pentapeptide-transferase (gamma-glutamate) | UDP-N-acetylmuramoyl-L-alanyl-gamma-D-glutamyl-L-lysyl-D-alanyl-D-alanine + Undecaprenyl phosphate => Undecaprenyl-diphospho-N-acetylmuramoyl-L-alanyl-gamma-D-glutamyl-L-lysyl-D-alanyl-D-alanine + UMP | cytosol | 2.7.8.13 | SEEE4917_RS27500 | -
UDP-N-acetylglucosamine-N-acetylmuramyl-(pentapeptide)pyrophosphoryl-undecaprenol N-acetylglucosamine transferase | Undecaprenyl-diphospho-N-acetylmuramoyl-L-alanyl-gamma-D-glutamyl-L-lysyl-D-alanyl-D-alanine + UDP-N-acetyl-alpha-D-glucosamine(2-) => H+ + Undecaprenyl-diphospho-N-acetylmuramoyl-(N-acetylglucosamine)-L-alanyl-gamma-D-glutamyl-L-lysyl-D-alanyl-D-alanine + UDP | cytosol | 2.4.1.227 | SEEE4917_RS27515 | -
glutamine synthetase (uaaGgla) | ATP + Ammonium + Undecaprenyl-diphospho-N-acetylmuramoyl-(N-acetylglucosamine)-L-alanyl-gamma-D-glutamyl-L-lysyl-D-alanyl-D-alanine => ADP + H+ + phosphate + Undecaprenyl-diphospho-N-acetylmuramoyl-(N-acetylglucosamine)-L-alanyl-D-isoglutaminyl-L-lysyl-D-alanyl-D-alanine | cytosol | 6.3.1.2 | SEEE4917_RS32785 | -
Undecaprenyl diphosphate synthase | Farnesyl diphosphate + 8 Isopentenyl diphosphate => 8 Diphosphate + Undecaprenyl diphosphate | cytosol | 2.5.1.31 | SEEE4917_RS37825 | -
URFGTT | 2-Octaprenyl-6-methoxy-1,4-benzoquinone + S-Adenosyl-L-methionine => 2-Octaprenyl-3-methyl-6-methoxy-1,4-benzoquinone + S-Adenosyl-L-homocysteine + H+ | cytosol | 2.1.1.- | 910413.3.2875_13.peg | -

Genes: SEEE4917_RS37145, SEEE4917_RS33135, SEEE4917_RS33130, 910413.3.215_5_4.peg, SEEE4917_RS32785, SEEE4917_RS30045, SEEE4917_RS36740, SEEE4917_RS45895, SEEE4917_RS27500, SEEE4917_RS28640, SEEE4917_RS37665, 910413.3.580_3.peg, SEEE4917_RS37175, SEEE4917_RS37180, SEEE4917_RS38610, SEEE4917_RS27490, SEEE4917_RS27515, SEEE4917_RS27505, SEEE4917_RS27520, SEEE4917_RS39590, SEEE4917_RS45885, SEEE4917_RS37825, 910413.3.2875_13.peg

Subsystem: Cell wall biosynthesis